One subsystem of 857099.9 (emmamglass/PATHGENN), a genome-scale metabolic model of Streptococcus mutans OMZ175: 11 reactions and 18 genes.
The model file names no subsystems; reactions are grouped by the subsystem or pathway that their identifiers have in BiGG, VMH, KEGG or MetaCyc, so a group may be only a fragment of its pathway.
The model names genes by KEGG entries, such as cad:Curi_c14420. These are probably homologs, not this organism's own genes.

reaction | equation | compartment | EC | gene rule | PMID
2-Aminoadipic Aminotransferase | 2-Oxoglutarate + L-2-Aminoadipate <-> L-Glutamate + 2-Oxoadipate | cytosol | 2.6.1.39 | cad:Curi_c14420 or gar:AOZ07_14605 or dfg:B0537_08985 or psor:RSJ16_02955 | -
N-Succinyl-L-2,6-Diaminoheptanedioate:2-Oxoglutarate Amino-Transferase | 2-Oxoglutarate + N-Succinyl-L-2,6-diaminopimelate <-> L-Glutamate + N-Succinyl-L-2-amino-6-oxopimelate | cytosol | 2.6.1.17 | bty:Btoyo_5013 or smut:SMUGS5_02935 | -
Acetyl-L,L-diaminopimelate aminotransferase | 2-Oxoglutarate + N-acetyl-LL-2,6-diaminopimelate <-> L-2-Acetamido-6-oxopimelate + L-Glutamate | cytosol | 2.6.1.- | smc:SmuNN2025_0020 | -
Succinyl-Coa:2,3,4,5-Tetrahydropyridine-2,6-Dicarboxylate N-Succinyltransferase | tetrahydrodipicolinate + H2O + Succinyl-CoA <-> N-Succinyl-L-2-amino-6-oxopimelate + CoA | cytosol | 2.3.1.117 | smu:SMU_317 | -
N-Succinyl-LL-2,6-diaminoheptanedioate amidohydrolase | N-Succinyl-L-2,6-diaminopimelate + H2O <-> LL-2,6-Diaminopimelate + Succinate | cytosol | 3.5.1.18 | stc:str1127 or lacy:A4V08_35160 or smj:SMULJ23_0237 | -
N6-Acetyl-LL-2,6-diaminoheptanedioate amidohydrolase | N-acetyl-LL-2,6-diaminopimelate + H2O <-> LL-2,6-Diaminopimelate + Acetate | cytosol | 3.5.1.47 | smu:SMU_318 | -
DAPE | LL-2,6-Diaminopimelate <-> meso-2,6-Diaminopimelate | cytosol | 5.1.1.7 | - | -
DAP-decarboxylase | meso-2,6-Diaminopimelate + H+ -> L-Lysine + CO2 | cytosol | 4.1.1.20 | caer:CSV91_01285 or smu:SMU_1721c or odi:ODI_R2449 | -
UDP-N-acetylmuramoyl-L-alanyl-D-glutamyl-meso-2,6-diaminopimeloyl-D-alanyl-D-alanine synthetase | Ala-Ala + UDP-N-acetylmuramoyl-L-alanyl-D-gamma-glutamyl-meso-2-6-diaminopimelate + ATP <-> ADP + Phosphate + H+ + UDP-N-acetylmuramoyl-L-alanyl-D-glutamyl-6-carboxy-L-lysyl-D-alanyl- D-alanine | cytosol | 6.3.2.10, 6.3.2.15 | smu:SMU_603 or slac:SKTS_14590 | -
(S)-2,3,4,5-tetrahydropyridine-2,6-dicarboxylate:NAD(P)+ oxidoreductase | NAD + tetrahydrodipicolinate <-> Dihydrodipicolinate + NADH + H+ | cytosol | 1.3.1.26 | smc:SmuNN2025_1120 | -
(S)-2,3,4,5-tetrahydropyridine-2,6-dicarboxylate:NAD(P)+ oxidoreductase | NADP + tetrahydrodipicolinate <-> NADPH + H+ + Dihydrodipicolinate | cytosol | 1.3.1.26 | smc:SmuNN2025_1120 | -

Subsystem: Lysine biosynthesis